# Metabolic pathways - Ahaetulla prasina (Asian vine snake) (part 5 of 14)
KEGG pathway apri01100
Organism: Ahaetulla prasina (Asian vine snake) (Eukaryotes > Animals > Reptiles > Squamata)
Genes are placed on KEGG's reference pathway by orthology. The organism may not use every step.

Dermatan sulfate degradation (module M00076, complete in this genome)
(1) Dermatan sulfate <=> (GalNAc)2 (GlcA)1 (LIdoA)1 (S)3. Reaction R07820. No gene is listed for this step.
(2) (GalNAc)2 (GlcA)1 (LIdoA)1 (S)3 <=> (GalNAc)2 (GlcA)1 (LIdoA)1 (S)2. G13041 + H2O <=> G13042 + Sulfate (R07821, EC 3.1.6.13). Catalysed by iduronate 2-sulfatase: IDS.
(3) (GalNAc)2 (GlcA)1 (LIdoA)1 (S)2 <=> (GalNAc)2 (GlcA)1 (S)2. G13042 + H2O <=> G12336 + L-Iduronic acid (R07822, EC 3.2.1.76). Catalysed by L-iduronidase: IDUA.
(4) (GalNAc)2 (GlcA)1 (S)2 <=> (GalNAc)2 (GlcA)1 (S)1. G12336 + H2O <=> G13043 + Sulfate (R07823, EC 3.1.6.12). Catalysed by arylsulfatase B: ARSB (131191329).
(5) (GalNAc)2 (GlcA)1 (S)1 <=> DWA-2. G13043 + H2O <=> DWA-2 + N-Acetylgalactosamine (R07824, EC 3.2.1.35). Catalysed by hyaluronoglucosaminidase: HYAL3 (131189943), HYAL2 (131192218), HYAL1 (131193066), 131193293, 131202372, HYAL4 (131202373).

Fatty acid biosynthesis, initiation (module M00082, complete in this genome)
(1) Acetyl-CoA <=> Malonyl-CoA. ATP + Acetyl-CoA + HCO3- <=> ADP + Orthophosphate + Malonyl-CoA (R00742, EC 6.4.1.2). Catalysed by acetyl-CoA carboxylase / biotin carboxylase 2: ACACB (131185569); acetyl-CoA carboxylase / biotin carboxylase 1: ACACA (131188711).
(2) Malonyl-CoA <=> Malonyl-[acyl-carrier protein]. Malonyl-CoA + Acyl-carrier protein <=> CoA + Malonyl-[acyl-carrier protein] (R01626, EC 2.3.1.39, 2.3.1.85). Catalysed by [acyl-carrier-protein] S-malonyltransferase: MCAT (131202701); fatty acid synthase, animal type: FASN.
(3) From the substrate of step 1: Acetyl-CoA <=> Acetyl-[acyl-carrier protein]. Acetyl-CoA + Acyl-carrier protein <=> CoA + Acetyl-[acyl-carrier protein] (R01624, EC 2.3.1.85). Catalysed by fatty acid synthase, animal type: FASN.
(4) Acetyl-[acyl-carrier protein] + Malonyl-[acyl-carrier protein] <=> Acetoacetyl-[acp]. Reaction R04355 (FASN, OXSM), as in step 1 of module M00083.

Triacylglycerol biosynthesis (module M00089, complete in this genome)
(1) sn-Glycerol 3-phosphate <=> 1-Acyl-sn-glycerol 3-phosphate. sn-Glycerol 3-phosphate + Acyl-CoA <=> 1-Acyl-sn-glycerol 3-phosphate + CoA (R00851, EC 2.3.1.15). Catalysed by glycerol-3-phosphate O-acyltransferase 1/2: GPAM (131200967), GPAT2 (131203896); glycerol-3-phosphate O-acyltransferase 3/4: GPAT3 (131203315), GPAT4 (131203924).
(2) 1-Acyl-sn-glycerol 3-phosphate <=> Phosphatidate. Phosphatidate + CoA <=> 1-Acyl-sn-glycerol 3-phosphate + Acyl-CoA (R02241, EC 2.3.1.51). Catalysed by lysophosphatidate acyltransferase: AGPAT2 (131186305), 131190310, AGPAT1 (131192509), 131197188; lysocardiolipin and lysophospholipid acyltransferase: LCLAT1 (131200286); lysophospholipid acyltransferase 1/2: MBOAT1 (131195613), MBOAT2 (131195844); lysophosphatidic acid acyltransferase / lysophosphatidylinositol acyltransferase: AGPAT4 (131190798), AGPAT3 (131200191); lysophosphatidiate acyltransferase: 131195383.
(3) Phosphatidate <=> 1,2-Diacyl-sn-glycerol. Phosphatidate + H2O <=> 1,2-Diacyl-sn-glycerol + Orthophosphate (R02239, EC 3.1.3.4). Catalysed by phospholipid phosphatase: PLPP2 (131188359), 131190639, PLPP3 (131194295); phosphatidate phosphatase LPIN: LPIN3 (131194600), LPIN2 (131195496), LPIN1 (131196155).
(4) 1,2-Diacyl-sn-glycerol <=> Triacylglycerol. Triacylglycerol + CoA <=> 1,2-Diacyl-sn-glycerol + Acyl-CoA (R02251, EC 2.3.1.20). Catalysed by diacylglycerol O-acyltransferase 1: DGAT1 (131194140); diacylglycerol O-acyltransferase 2: DGAT2 (131199582); 2-acylglycerol O-acyltransferase 3: MOGAT3 (131198672).

UDP-GlcNAc biosynthesis, eukaryotes, Fru-6P => UDP-GlcNAc (module M00892, complete in this genome)
(1) D-Fructose 6-phosphate <=> D-Glucosamine 6-phosphate. L-Glutamine + D-Fructose 6-phosphate <=> L-Glutamate + D-Glucosamine 6-phosphate (R00768, EC 2.6.1.16). Catalysed by glutamine---fructose-6-phosphate transaminase (isomerizing): GFPT2 (131191525), GFPT1 (131204093).
(2) D-Glucosamine 6-phosphate <=> N-Acetyl-D-glucosamine 6-phosphate. Acetyl-CoA + D-Glucosamine 6-phosphate <=> CoA + N-Acetyl-D-glucosamine 6-phosphate (R02058, EC 2.3.1.4). Catalysed by glucosamine-phosphate N-acetyltransferase: GNPNAT1 (131188091).
(3) N-Acetyl-D-glucosamine 6-phosphate <=> N-Acetyl-alpha-D-glucosamine 1-phosphate (R08193, EC 5.4.2.3). Catalysed by phosphoacetylglucosamine mutase: PGM3 (131194609).
(4) N-Acetyl-alpha-D-glucosamine 1-phosphate <=> UDP-N-acetyl-alpha-D-glucosamine. UTP + N-Acetyl-alpha-D-glucosamine 1-phosphate <=> Diphosphate + UDP-N-acetyl-alpha-D-glucosamine (R00416, EC 2.7.7.23). Catalysed by UDP-N-acetylglucosamine/UDP-N-acetylgalactosamine diphosphorylase: UAP1L1 (131186019), UAP1 (131193883).

Proline metabolism (module M00972, complete in this genome)
(1) L-Ornithine <=> L-Glutamate 5-semialdehyde. L-Ornithine + 2-Oxoglutarate <=> L-Glutamate 5-semialdehyde + L-Glutamate (R00667, EC 2.6.1.13). Catalysed by ornithine--oxo-acid transaminase: OAT (131201040).
(2) L-Glutamate 5-semialdehyde <=> (S)-1-Pyrroline-5-carboxylate. L-Glutamate 5-semialdehyde <=> (S)-1-Pyrroline-5-carboxylate + H2O (R03314). Non-enzymatic.
(3) (S)-1-Pyrroline-5-carboxylate <=> L-Proline. L-Proline + NAD+ <=> (S)-1-Pyrroline-5-carboxylate + NADH + H+ (R01248, EC 1.5.1.2). Catalysed by pyrroline-5-carboxylate reductase: PYCR1 (131192259). Alternatively: L-Proline + NADP+ <=> (S)-1-Pyrroline-5-carboxylate + NADPH + H+ (R01251, EC 1.5.1.2). Catalysed by pyrroline-5-carboxylate reductase: PYCR1.
(4) L-Proline <=> (S)-1-Pyrroline-5-carboxylate. L-Proline + Quinone <=> (S)-1-Pyrroline-5-carboxylate + Hydroquinone (R01253, EC 1.5.5.2). Catalysed by proline dehydrogenase: PRODH (131185684).

GPI-anchor remodeling (module M00983, complete in this genome)
(1) C22970 <=> C22971. C22970 + H2O <=> C22971 + Hexadecanoic acid (R13398, EC 3.-.-.-). Catalysed by GPI inositol-deacylase: PGAP1 (131200856).
(2) C22971 <=> C22963. C22971 + H2O <=> C22963 + Ethanolamine phosphate (R13399, EC 3.1.-.-). Catalysed by ethanolamine phosphate phosphodiesterase: MPPE1 (131194342).
(3) C22963 <=> C22964. C22963 + H2O <=> C22964 + Unsaturated fatty acid (R13394, EC 3.1.1.-). Catalysed by post-GPI attachment to proteins factor 3: PGAP3 (131197735).
(4) C22964 <=> C22965. C22964 + Stearoyl-CoA <=> C22965 + CoA (R13396, EC 2.3.1.-). Catalysed by post-GPI attachment to proteins factor 2: PGAP2 (131199485).

Serine biosynthesis, glycerate-3P => serine (module M00020, complete in this genome)
(1) 3-Phospho-D-glycerate <=> 3-Phosphonooxypyruvate. 3-Phospho-D-glycerate + NAD+ <=> 3-Phosphonooxypyruvate + NADH + H+ (R01513, EC 1.1.1.95). Catalysed by D-3-phosphoglycerate dehydrogenase / 2-oxoglutarate reductase: PHGDH (131194632).
(2) 3-Phosphonooxypyruvate <=> O-Phospho-L-serine. O-Phospho-L-serine + 2-Oxoglutarate <=> 3-Phosphonooxypyruvate + L-Glutamate (R04173, EC 2.6.1.52). Catalysed by phosphoserine aminotransferase: PSAT1 (131191731).
(3) O-Phospho-L-serine <=> L-Serine. O-Phospho-L-serine + H2O <=> L-Serine + Orthophosphate (R00582, EC 3.1.3.3). Catalysed by phosphoserine phosphatase: PSPH (131188881).

GABA (gamma-Aminobutyrate) shunt (module M00027, complete in this genome)
(1) L-Glutamate <=> 4-Aminobutanoate. L-Glutamate <=> 4-Aminobutanoate + CO2 (R00261, EC 4.1.1.15). Catalysed by glutamate decarboxylase: 131194776, GAD2 (131197430), GAD1 (131200629).
(2) 4-Aminobutanoate <=> Succinate semialdehyde. 4-Aminobutanoate + 2-Oxoglutarate <=> Succinate semialdehyde + L-Glutamate (R01648, EC 2.6.1.19). Catalysed by 4-aminobutyrate aminotransferase / (S)-3-amino-2-methylpropionate transaminase: ABAT (131185131).
(3) Succinate semialdehyde <=> Succinate. Succinate semialdehyde + NAD+ + H2O <=> Succinate + NADH + H+ (R00713, EC 1.2.1.24). Catalysed by succinate-semialdehyde dehydrogenase: ALDH5A1 (131195167).

C10-C20 isoprenoid biosynthesis, non-plant eukaryotes (module M00367, complete in this genome)
(1) Dimethylallyl diphosphate + Isopentenyl diphosphate <=> Geranyl diphosphate. Dimethylallyl diphosphate + Isopentenyl diphosphate <=> Diphosphate + Geranyl diphosphate (R01658, EC 2.5.1.1). Catalysed by farnesyl diphosphate synthase: FDPS (131186386); geranylgeranyl diphosphate synthase, type III: GGPS1 (131189761).
(2) Geranyl diphosphate + Isopentenyl diphosphate <=> trans,trans-Farnesyl diphosphate. Geranyl diphosphate + Isopentenyl diphosphate <=> Diphosphate + trans,trans-Farnesyl diphosphate (R02003, EC 2.5.1.10). Catalysed by farnesyl diphosphate synthase: FDPS; geranylgeranyl diphosphate synthase, type III: GGPS1.
(3) trans,trans-Farnesyl diphosphate + Isopentenyl diphosphate <=> Geranylgeranyl diphosphate. trans,trans-Farnesyl diphosphate + Isopentenyl diphosphate <=> Diphosphate + Geranylgeranyl diphosphate (R02061, EC 2.5.1.29). Catalysed by geranylgeranyl diphosphate synthase, type III: GGPS1.

Inositol phosphate metabolism, Ins(1,3,4)P3 => phytate (module M00132, complete in this genome)
(1) 1D-myo-Inositol 1,3,4-trisphosphate <=> 1D-myo-Inositol 1,3,4,6-tetrakisphosphate. ATP + 1D-myo-Inositol 1,3,4-trisphosphate <=> ADP + 1D-myo-Inositol 1,3,4,6-tetrakisphosphate (R03429, EC 2.7.1.159). Catalysed by inositol-1,3,4-trisphosphate 5/6-kinase / inositol-tetrakisphosphate 1-kinase: ITPK1 (131187867).
(2) 1D-myo-Inositol 1,3,4,6-tetrakisphosphate <=> 1D-myo-Inositol 1,3,4,5,6-pentakisphosphate. ATP + 1D-myo-Inositol 1,3,4,6-tetrakisphosphate <=> ADP + 1D-myo-Inositol 1,3,4,5,6-pentakisphosphate (R03478, EC 2.7.1.140). Catalysed by inositol-polyphosphate multikinase: IPMK (131200492).
(3) 1D-myo-Inositol 1,3,4,5,6-pentakisphosphate <=> Phytic acid. Phytic acid + ADP <=> 1D-myo-Inositol 1,3,4,5,6-pentakisphosphate + ATP (R05202, EC 2.7.1.158). Catalysed by inositol-pentakisphosphate 2-kinase: IPPK (131192308).

Glycosaminoglycan biosynthesis, chondroitin sulfate backbone (module M00058, complete in this genome)
(1) (Gal)2 (GlcA)1 (Xyl)1 (Ser)1 <=> (Gal)2 (GalNAc)1 (GlcA)1 (Xyl)1 (Ser)1. UDP-N-acetyl-D-galactosamine + G00157 <=> UDP + G00158 (R05929, EC 2.4.1.174). Catalysed by chondroitin sulfate N-acetylgalactosaminyltransferase 1/2: CSGALNACT1 (131196944), CSGALNACT2 (131201265).
(2) (Gal)2 (GalNAc)1 (GlcA)1 (Xyl)1 (Ser)1 <=> (Gal)2 (GalNAc)1 (GlcA)2 (Xyl)1 (Ser)1. UDP-D-glucuronate + G00158 <=> UDP + G00159 (R05931, EC 2.4.1.226). Catalysed by chondroitin sulfate synthase: CHSY1 (131184616), CHSY3 (131193046).
(3) (Gal)2 (GalNAc)1 (GlcA)2 (Xyl)1 (Ser)1 <=> (Gal)2 (GalNAc)2 (GlcA)2 (Xyl)1 (Ser)1. UDP-N-acetyl-D-galactosamine + G00159 <=> UDP + G00160 (R05932, EC 2.4.1.175). Catalysed by chondroitin sulfate synthase: CHSY1, CHSY3.

Glycosaminoglycan biosynthesis, heparan sulfate backbone (module M00059, complete in this genome)
(1) (Gal)2 (GlcA)1 (Xyl)1 (Ser)1 <=> (Gal)2 (GlcA)1 (GlcNAc)1 (Xyl)1 (Ser)1. UDP-N-acetyl-D-glucosamine + G00157 <=> UDP + G00162 (R05930, EC 2.4.1.223). Catalysed by alpha-1,4-N-acetylglucosaminyltransferase EXTL2: EXTL2 (131195514); alpha-1,4-N-acetylglucosaminyltransferase EXTL3: EXTL3 (131189026).
(2) (Gal)2 (GlcA)1 (GlcNAc)1 (Xyl)1 (Ser)1 <=> (Gal)2 (GlcA)2 (GlcNAc)1 (Xyl)1 (Ser)1. UDP-D-glucuronate + G00162 <=> UDP + G00163 (R05935, EC 2.4.1.225). Catalysed by glucuronyl/N-acetylglucosaminyl transferase EXT1: EXT1 (131196014), EXTL1 (131204188); glucuronyl/N-acetylglucosaminyl transferase EXT2: EXT2 (131187435).
(3) (Gal)2 (GlcA)2 (GlcNAc)1 (Xyl)1 (Ser)1 <=> (Gal)2 (GlcA)2 (GlcNAc)2 (Xyl)1 (Ser)1. UDP-N-acetyl-D-glucosamine + G00163 <=> UDP + G00164 (R05936, EC 2.4.1.224). Catalysed by alpha-1,4-N-acetylglucosaminyltransferase EXTL3: EXTL3.

Creatine pathway (module M00047, complete in this genome)
(1) L-Arginine <=> Guanidinoacetate. L-Arginine + Glycine <=> L-Ornithine + Guanidinoacetate (R00565, EC 2.1.4.1). Catalysed by glycine amidinotransferase: GATM (131184620).
(2) Guanidinoacetate <=> Creatine. S-Adenosyl-L-methionine + Guanidinoacetate <=> S-Adenosyl-L-homocysteine + Creatine (R01883, EC 2.1.1.2). Catalysed by guanidinoacetate N-methyltransferase: GAMT (131188311).
(3) Creatine <=> Phosphocreatine. ATP + Creatine <=> ADP + Phosphocreatine (R01881, EC 2.7.3.2). Catalysed by creatine kinase: CKMT1A (131184485), CKB (131187946), CKMT2 (131192317); creatine kinase M-type: CKM (131204626).
(4) Phosphocreatine <=> Creatinine. Phosphocreatine <=> Creatinine + Orthophosphate (R07420). Non-enzymatic.

Proline biosynthesis, glutamate => proline (module M00015, complete in this genome)
(1) L-Glutamate <=> L-Glutamyl 5-phosphate. ATP + L-Glutamate <=> ADP + L-Glutamyl 5-phosphate (R00239, EC 2.7.2.11). Catalysed by delta-1-pyrroline-5-carboxylate synthetase: ALDH18A1 (131201029).
(2) L-Glutamyl 5-phosphate <=> L-Glutamate 5-semialdehyde. L-Glutamate 5-semialdehyde + Orthophosphate + NADP+ <=> L-Glutamyl 5-phosphate + NADPH + H+ (R03313, EC 1.2.1.41). Catalysed by delta-1-pyrroline-5-carboxylate synthetase: ALDH18A1.
(3) L-Glutamate 5-semialdehyde <=> (S)-1-Pyrroline-5-carboxylate. L-Glutamate 5-semialdehyde <=> (S)-1-Pyrroline-5-carboxylate + H2O (R03314). Non-enzymatic.
(4) (S)-1-Pyrroline-5-carboxylate <=> L-Proline. Reaction R01251 (PYCR1), as in step 3 of module M00972.

Acylglycerol degradation (module M00098, complete in this genome)
(1) Triacylglycerol <=> 1,2-Diacyl-sn-glycerol. Triacylglycerol + H2O <=> 1,2-Diacyl-sn-glycerol + Fatty acid (R02250, EC 3.1.1.3). Catalysed by bile salt-stimulated lipase: CEL (131186090); pancreatic triacylglycerol lipase: 131200866; pancreatic lipase-related protein 3: 131200826; patatin-like phospholipase domain-containing protein 2: PNPLA2 (131185140), 131201731; hepatic triacylglycerol lipase: LIPC (131184896); endothelial lipase: LIPG (131192125).
(2) 1,2-Diacyl-sn-glycerol <=> 1-Acylglycerol. 1,2-Diacyl-sn-glycerol + H2O <=> 1-Acylglycerol + Fatty acid (R02687, EC 3.1.1.3). Catalysed by bile salt-stimulated lipase: CEL; pancreatic triacylglycerol lipase: 131200866; pancreatic lipase-related protein 3: 131200826; patatin-like phospholipase domain-containing protein 2: PNPLA2, 131201731; hepatic triacylglycerol lipase: LIPC; endothelial lipase: LIPG.
(3) 1-Acylglycerol <=> Glycerol. 1-Acylglycerol + H2O <=> Glycerol + Fatty acid (R01351, EC 3.1.1.23). Catalysed by acylglycerol lipase: MGLL (131190247); abhydrolase domain-containing protein 16A: ABHD16A (131190806).

Propanoyl-CoA metabolism, propanoyl-CoA => succinyl-CoA (module M00741, complete in this genome)
(1) Propanoyl-CoA <=> (S)-Methylmalonyl-CoA. ATP + Propanoyl-CoA + HCO3- <=> ADP + Orthophosphate + (S)-Methylmalonyl-CoA (R01859, EC 6.4.1.3). Catalysed by propionyl-CoA carboxylase alpha subunit: PCCA (131199245); propionyl-CoA carboxylase beta subunit: PCCB (131201433).
(2) (S)-Methylmalonyl-CoA <=> (R)-Methylmalonyl-CoA. (R)-Methylmalonyl-CoA <=> (S)-Methylmalonyl-CoA (R02765, EC 5.1.99.1). Catalysed by methylmalonyl-CoA/ethylmalonyl-CoA epimerase: MCEE (131184787).
(3) (R)-Methylmalonyl-CoA <=> Succinyl-CoA (R00833, EC 5.4.99.2). Catalysed by methylmalonyl-CoA mutase: MMUT (131198535).

Betaine biosynthesis, choline => betaine (module M00555, complete in this genome)
(1) Choline <=> Betaine aldehyde. Choline + Acceptor <=> Betaine aldehyde + Reduced acceptor (R01025, EC 1.1.99.1). Catalysed by choline dehydrogenase: CHDH (131192968).
(2) Betaine aldehyde <=> Betaine. Betaine aldehyde + NAD+ + H2O <=> Betaine + NADH + 2 H+ (R02565, EC 1.2.1.8). Catalysed by aldehyde dehydrogenase family 7 member A1: ALDH7A1. Alternatively: Betaine aldehyde + NADP+ + H2O <=> Betaine + NADPH + 2 H+ (R02566, EC 1.2.1.8). Catalysed by aldehyde dehydrogenase family 7 member A1: ALDH7A1.

Glycosphingolipid biosynthesis, ganglio series, LacCer => GT3 (module M00069, complete in this genome)
(1) Lactosylceramide <=> GM3. CMP-N-acetylneuraminate + Lactosylceramide <=> CMP + GM3 (R05937, EC 2.4.3.9). Catalysed by lactosylceramide alpha-2,3-sialyltransferase (sialyltransferase 9): ST3GAL5 (131199598).
(2) GM3 <=> GD3. CMP-N-acetylneuraminate + GM3 <=> CMP + GD3 (R05940, EC 2.4.3.8). Catalysed by alpha-N-acetylneuraminate alpha-2,8-sialyltransferase (sialyltransferase 8A): ST8SIA1 (131202524).
(3) GD3 <=> GT3. CMP-N-acetylneuraminate + GD3 <=> CMP + GT3 (R05947, EC 2.4.3.8). Catalysed by alpha-N-acetyl-neuraminate alpha-2,8-sialyltransferase (sialyltransferase 8E): ST8SIA5 (131193207); alpha-N-acetylneuraminate alpha-2,8-sialyltransferase (sialyltransferase 8A): ST8SIA1.

Phosphatidylcholine (PC) biosynthesis, choline => PC (module M00090, complete in this genome)
(1) Choline <=> Choline phosphate. ATP + Choline <=> ADP + Choline phosphate (R01021, EC 2.7.1.32). Catalysed by choline/ethanolamine kinase: CHKA (131184862), CHKB (131201826).
(2) Choline phosphate <=> CDP-choline. CTP + Choline phosphate <=> Diphosphate + CDP-choline (R01890, EC 2.7.7.15). Catalysed by choline-phosphate cytidylyltransferase: PCYT1B (131199785), PCYT1A (131200712).
(3) CDP-choline <=> Phosphatidylcholine. CDP-choline + 1,2-Diacyl-sn-glycerol <=> CMP + Phosphatidylcholine (R01321, EC 2.7.8.2). Catalysed by diacylglycerol cholinephosphotransferase: CHPT1 (131202027); choline/ethanolamine phosphotransferase: CEPT1 (131196028).

Phosphatidylcholine (PC) biosynthesis, PE => PC (module M00091, complete in this genome)
(1) Phosphatidylethanolamine <=> Phosphatidyl-N-methylethanolamine. S-Adenosyl-L-methionine + Phosphatidylethanolamine <=> S-Adenosyl-L-homocysteine + Phosphatidyl-N-methylethanolamine (R02056, EC 2.1.1.17). Catalysed by phosphatidylethanolamine/phosphatidyl-N-methylethanolamine N-methyltransferase: PEMT (131185216).
(2) Phosphatidyl-N-methylethanolamine <=> Phosphatidyl-N-dimethylethanolamine. S-Adenosyl-L-methionine + Phosphatidyl-N-methylethanolamine <=> S-Adenosyl-L-homocysteine + Phosphatidyl-N-dimethylethanolamine (R03424, EC 2.1.1.71). Catalysed by phosphatidylethanolamine/phosphatidyl-N-methylethanolamine N-methyltransferase: PEMT.
(3) Phosphatidyl-N-dimethylethanolamine <=> Phosphatidylcholine. S-Adenosyl-L-methionine + Phosphatidyl-N-dimethylethanolamine <=> S-Adenosyl-L-homocysteine + Phosphatidylcholine (R01320, EC 2.1.1.71). Catalysed by phosphatidylethanolamine/phosphatidyl-N-methylethanolamine N-methyltransferase: PEMT.

Phosphatidylethanolamine (PE) biosynthesis, ethanolamine => PE (module M00092, complete in this genome)
(1) Ethanolamine <=> Ethanolamine phosphate. ATP + Ethanolamine <=> ADP + Ethanolamine phosphate (R01468, EC 2.7.1.82). Catalysed by ethanolamine kinase: ETNK1 (131201768); choline/ethanolamine kinase: CHKA, CHKB.
(2) Ethanolamine phosphate <=> CDP-ethanolamine. CTP + Ethanolamine phosphate <=> Diphosphate + CDP-ethanolamine (R02038, EC 2.7.7.14). Catalysed by ethanolamine-phosphate cytidylyltransferase: PCYT2 (131193661).
(3) CDP-ethanolamine <=> Phosphatidylethanolamine. CDP-ethanolamine + 1,2-Diacyl-sn-glycerol <=> CMP + Phosphatidylethanolamine (R02057, EC 2.7.8.1). Catalysed by ethanolaminephosphotransferase: SELENOI (131188981); choline/ethanolamine phosphotransferase: CEPT1.

Arginine biosynthesis, ornithine => arginine (module M00844, complete in this genome)
(1) Carbamoyl phosphate + L-Ornithine <=> L-Citrulline. Carbamoyl phosphate + L-Ornithine <=> Orthophosphate + L-Citrulline (R01398, EC 2.1.3.3). Catalysed by ornithine carbamoyltransferase: OTC (131200148).
(2) L-Citrulline + L-Aspartate <=> N-(L-Arginino)succinate. ATP + L-Citrulline + L-Aspartate <=> AMP + Diphosphate + N-(L-Arginino)succinate (R01954, EC 6.3.4.5). Catalysed by argininosuccinate synthase: ASS1 (131186077).
(3) N-(L-Arginino)succinate <=> L-Arginine + Fumarate. N-(L-Arginino)succinate <=> Fumarate + L-Arginine (R01086, EC 4.3.2.1). Catalysed by argininosuccinate lyase: ASL (131188057).

Lipoic acid biosynthesis, animals and bacteria, octanoyl-ACP => dihydrolipoyl-H => dihydrolipoyl-E2 (module M00883, complete in this genome)
(1) Octanoyl-[acp] <=> [Glycine cleavage system H]-N6-octanoyl-L-lysine. Octanoyl-[acp] + Glycine cleavage system H <=> [Glycine cleavage system H]-N6-octanoyl-L-lysine + Acyl-carrier protein (R12428, EC 2.3.1.181). Catalysed by lipoyl(octanoyl) transferase 2: LIPT2 (131199845).
(2) [Glycine cleavage system H]-N6-octanoyl-L-lysine <=> Dihydrolipoylprotein. [Glycine cleavage system H]-N6-octanoyl-L-lysine + [Fe-S] cluster scaffold protein carrying a [4Fe-4S]2+ cluster + 2 S-Adenosyl-L-methionine + 2 Reduced [2Fe-2S] ferredoxin + 8 H+ <=> Dihydrolipoylprotein + [Fe-S] cluster scaffold protein + 2 Hydrogen sulfide + 4 Fe2+ + 2 L-Methionine + 2 5'-Deoxyadenosine + 2 Oxidized [2Fe-2S] ferredoxin (R12424, EC 2.8.1.8). Catalysed by lipoyl synthase: LIAS (131203561).
(3) Dihydrolipoylprotein <=> Enzyme N6-(dihydrolipoyl)lysine. Dihydrolipoylprotein + Lipoyl-carrier protein E2 <=> Glycine cleavage system H + Enzyme N6-(dihydrolipoyl)lysine (R12432, EC 2.3.1.204). Catalysed by lipoyltransferase 1: LIPT1 (131199288).

Betaine metabolism, animals, betaine => glycine (module M00974, complete in this genome)
(1) Betaine <=> N,N-Dimethylglycine. Betaine + L-Homocysteine <=> N,N-Dimethylglycine + L-Methionine (R02821, EC 2.1.1.5). Catalysed by betaine-homocysteine S-methyltransferase: 131192943.
(2) N,N-Dimethylglycine <=> Sarcosine. N,N-Dimethylglycine + Tetrahydrofolate + Electron-transferring flavoprotein <=> Sarcosine + 5,10-Methylenetetrahydrofolate + Reduced electron-transferring flavoprotein (R01565, EC 1.5.8.4). Catalysed by dimethylglycine dehydrogenase: DMGDH (131192925).
(3) Sarcosine <=> Glycine. Sarcosine + Tetrahydrofolate + Electron-transferring flavoprotein <=> Glycine + 5,10-Methylenetetrahydrofolate + Reduced electron-transferring flavoprotein (R00611, EC 1.5.8.3). Catalysed by sarcosine dehydrogenase: SARDH (131186144).

GDP-Man biosynthesis, Man => GDP-Man (module M01015, complete in this genome)
(1) D-Mannose <=> D-Mannose 6-phosphate. ATP + D-Mannose <=> ADP + D-Mannose 6-phosphate (R01326, EC 2.7.1.1). Catalysed by hexokinase: HK3, HK1, 131200385, 131204054.
(2) D-Mannose 6-phosphate <=> D-Mannose 1-phosphate (R01818, EC 5.4.2.8). Catalysed by phosphomannomutase: PMM2 (131185363), PMM1 (131202268).
(3) D-Mannose 1-phosphate <=> GDP-mannose. GTP + D-Mannose 1-phosphate <=> Diphosphate + GDP-mannose (R00885, EC 2.7.7.13). Catalysed by mannose-1-phosphate guanylyltransferase: GMPPB (131193012).

Polyamine biosynthesis, arginine => ornithine => putrescine (module M00134, complete in this genome)
(1) L-Arginine <=> L-Ornithine. L-Arginine + H2O <=> L-Ornithine + Urea (R00551, EC 3.5.3.1). Catalysed by arginase: ARG2 (131187509).
(2) L-Ornithine <=> Putrescine. L-Ornithine <=> Putrescine + CO2 (R00670, EC 4.1.1.17). Catalysed by ornithine decarboxylase: ODC1 (131196041).

GABA biosynthesis, eukaryotes, putrescine => GABA (module M00135, complete in this genome)
(1) Putrescine <=> N-Acetylputrescine. Reaction R01156. No gene is listed for this step.
(2) N-Acetylputrescine <=> N4-Acetylaminobutanal. N-Acetylputrescine + H2O + Oxygen <=> N4-Acetylaminobutanal + Ammonia + Hydrogen peroxide (R04025, EC 1.4.3.4). Catalysed by monoamine oxidase: 131199935, 131200274.
(3) N4-Acetylaminobutanal <=> 4-Acetamidobutanoate. N4-Acetylaminobutanal + NAD+ + H2O <=> 4-Acetamidobutanoate + NADH + H+ (R05050, EC 1.2.1.3). Catalysed by aldehyde dehydrogenase (NAD+): ALDH2 (131185483), ALDH3A2 (131188536), ALDH16A1 (131196806); aldehyde dehydrogenase family 9 member A1: 131194855; aldehyde dehydrogenase family 7 member A1: ALDH7A1.
(4) 4-Acetamidobutanoate <=> 4-Aminobutanoate. Reaction R01987. No gene is listed for this step.

Lactosylceramide biosynthesis (module M00066, complete in this genome)
(1) N-Acylsphingosine <=> Glucosylceramide. UDP-glucose + N-Acylsphingosine <=> UDP + Glucosylceramide (R01497, EC 2.4.1.80). Catalysed by ceramide glucosyltransferase: UGCG (131192018).
(2) Glucosylceramide <=> Lactosylceramide. Glucosylceramide + UDP-alpha-D-galactose <=> Lactosylceramide + UDP (R03354, EC 2.4.1.274). Catalysed by beta-1,4-galactosyltransferase 6: B4GALT6 (131195109); beta-1,4-galactosyltransferase 5: B4GALT5 (131195878).

Glutathione biosynthesis, glutamate => glutathione (module M00118, complete in this genome)
(1) L-Glutamate <=> gamma-L-Glutamyl-L-cysteine. ATP + L-Glutamate + L-Cysteine <=> ADP + Orthophosphate + gamma-L-Glutamyl-L-cysteine (R00894, EC 6.3.2.2). Catalysed by glutamate---cysteine ligase catalytic subunit: GCLC (131195291); glutamate---cysteine ligase regulatory subunit: GCLM (131195828).
(2) gamma-L-Glutamyl-L-cysteine <=> Glutathione. ATP + gamma-L-Glutamyl-L-cysteine + Glycine <=> ADP + Orthophosphate + Glutathione (R00497, EC 6.3.2.3). Catalysed by glutathione synthase: GSS (131194489).

Cholecalciferol biosynthesis (module M00103, complete in this genome)
(1) 7-Dehydrocholesterol <=> Vitamin D3. 7-Dehydrocholesterol + hn <=> Vitamin D3 (R03311). Non-enzymatic.
(2) Vitamin D3 <=> Calcidiol. Calcidiol + [Oxidized NADPH---hemoprotein reductase] + H2O <=> Vitamin D3 + [Reduced NADPH---hemoprotein reductase] + Oxygen (R03611, EC 1.14.14.24). Catalysed by vitamin D 25-hydroxylase: 131185997.
(3) Calcidiol <=> Calcitriol. Calcidiol + 2 Reduced adrenal ferredoxin + 2 H+ + Oxygen <=> Calcitriol + Oxidized adrenal ferredoxin + H2O (R03610, EC 1.14.15.18). Catalysed by calcidiol 1-monooxygenase (25-hydroxyvitamin D3 1alpha-hydroxylase): 131191545.

Sphingosine degradation (module M00100, complete in this genome)
(1) Sphingosine <=> Sphingosine 1-phosphate. Sphingosine + ATP <=> Sphingosine 1-phosphate + ADP (R01926, EC 2.7.1.91). Catalysed by sphingosine kinase: SPHK1 (131191118), SPHK2 (131197078).
(2) Sphingosine 1-phosphate <=> Ethanolamine phosphate. Sphingosine 1-phosphate <=> Ethanolamine phosphate + Hexadecenal (R06516, EC 4.1.2.27). Catalysed by sphinganine-1-phosphate aldolase: SGPL1 (131200721).

Glycosphingolipid biosynthesis, lacto-series, LacCer => Lc4Cer (module M00070, complete in this genome)
(1) Lactosylceramide <=> Lc3Cer. UDP-N-acetyl-D-glucosamine + Lactosylceramide <=> UDP + Lc3Cer (R05971, EC 2.4.1.206). Catalysed by beta-1,3-N-acetylglucosaminyltransferase 5: B3GNT5 (131200429).
(2) Lc3Cer <=> Lc4Cer. UDP-D-galactose + Lc3Cer <=> UDP + Lc4Cer (R06006, EC 2.4.1.86). Catalysed by beta-1,3-galactosyltransferase 5: 131199763, B3GALT5 (131199764); beta-1,3-galactosyltransferase 1: B3GALT1 (131202370); beta-1,3-galactosyltransferase 2: B3GALT2 (131195832).

Glycogen degradation, glycogen => glucose-6P (module M00855, complete in this genome)
(1) Starch <=> D-Glucose 1-phosphate. Starch + Orthophosphate <=> Amylose + D-Glucose 1-phosphate (R02111, EC 2.4.1.1). Catalysed by glycogen phosphorylase: PYGM (131186517), PYGL (131188096), PYGB (131189138); glycogen debranching enzyme: AGL (131194839).
(2) D-Glucose 1-phosphate <=> D-Glucose 6-phosphate (R08639, EC 5.4.2.2). Catalysed by phosphoglucomutase: PGM1 (131196130).

GDP-L-Fuc biosynthesis, GDP-Man => GDP-L-Fuc (module M01016, complete in this genome)
(1) GDP-mannose <=> GDP-4-dehydro-6-deoxy-D-mannose. GDP-mannose <=> GDP-4-dehydro-6-deoxy-D-mannose + H2O (R00888, EC 4.2.1.47). Catalysed by GDPmannose 4,6-dehydratase: GMDS (131194294).
(2) GDP-4-dehydro-6-deoxy-D-mannose <=> GDP-L-fucose. GDP-L-fucose + NADP+ <=> GDP-4-dehydro-6-deoxy-D-mannose + NADPH + H+ (R05692, EC 1.1.1.271). Catalysed by GDP-L-fucose synthase: GFUS (131193934).

GDP-L-Fuc biosynthesis, L-Fuc => GDP-L-Fuc (module M01001, complete in this genome)
(1) L-Fucose <=> L-Fucose 1-phosphate. ATP + L-Fucose <=> ADP + L-Fucose 1-phosphate (R03161, EC 2.7.1.52). Catalysed by fucokinase: FCSK (131184041).
(2) L-Fucose 1-phosphate <=> GDP-L-fucose. GTP + L-Fucose 1-phosphate <=> Diphosphate + GDP-L-fucose (R01951, EC 2.7.7.30). Catalysed by fucose-1-phosphate guanylyltransferase: FPGT (131194877).

Bile acid biosynthesis, cholesterol => cholate/chenodeoxycholate (module M00104, partly present)
(1) Cholesterol <=> 7alpha-Hydroxycholesterol. Cholesterol + Oxygen + [Reduced NADPH---hemoprotein reductase] <=> 7alpha-Hydroxycholesterol + [Oxidized NADPH---hemoprotein reductase] + H2O (R01463, EC 1.14.14.23). Catalysed by cholesterol 7alpha-monooxygenase: 131195405.
(2) 7alpha-Hydroxycholesterol <=> 7alpha-Hydroxycholest-4-en-3-one. 7alpha-Hydroxycholesterol + NAD+ <=> 7alpha-Hydroxycholest-4-en-3-one + NADH + H+ (R04263, EC 1.1.1.181). Catalysed by cholest-5-ene-3beta,7alpha-diol 3beta-dehydrogenase: HSD3B7 (131198644).
(3) 7alpha-Hydroxycholest-4-en-3-one <=> 4-Cholesten-7alpha,12alpha-diol-3-one. 7alpha-Hydroxycholest-4-en-3-one + [Reduced NADPH---hemoprotein reductase] + Oxygen <=> 4-Cholesten-7alpha,12alpha-diol-3-one + [Oxidized NADPH---hemoprotein reductase] + H2O (R04826, EC 1.14.14.139). Catalysed by sterol 12-alpha-hydroxylase: 131196734, 131196735.
(4) 4-Cholesten-7alpha,12alpha-diol-3-one <=> 7alpha,12alpha-Dihydroxy-5beta-cholestan-3-one. 7alpha,12alpha-Dihydroxy-5beta-cholestan-3-one + NADP+ <=> 4-Cholesten-7alpha,12alpha-diol-3-one + NADPH + H+ (R04823, EC 1.3.1.3). Catalysed by 3-oxo-5-beta-steroid 4-dehydrogenase: AKR1D1 (131201949).
(5) 7alpha,12alpha-Dihydroxy-5beta-cholestan-3-one <=> 3alpha,7alpha,12alpha-Trihydroxy-5beta-cholestane. Reaction R04824 or R04825. No gene is listed for this step.
(6) 3alpha,7alpha,12alpha-Trihydroxy-5beta-cholestane <=> 3alpha,7alpha,12alpha,26-Tetrahydroxy-5beta-cholestane. Reaction R04807. No gene is listed for this step.
(7) 3alpha,7alpha,12alpha,26-Tetrahydroxy-5beta-cholestane <=> 3alpha,7alpha,12alpha-Trihydroxy-5beta-cholestan-26-al. Reaction R08759. No gene is listed for this step.
(8) 3alpha,7alpha,12alpha-Trihydroxy-5beta-cholestan-26-al <=> 3alpha,7alpha,12alpha-Trihydroxy-5beta-cholestanoate. Reaction R08761. No gene is listed for this step.
(9) 3alpha,7alpha,12alpha-Trihydroxy-5beta-cholestanoate <=> (25R)-3alpha,7alpha,12alpha-Trihydroxy-5beta-cholestan-26-oyl-CoA. Reaction R08733. No gene is listed for this step.
(10) (25R)-3alpha,7alpha,12alpha-Trihydroxy-5beta-cholestan-26-oyl-CoA <=> (25S)-3alpha,7alpha,12alpha-Trihydroxy-5beta-cholestan-26-oyl-CoA (R08734, EC 5.1.99.4). Catalysed by alpha-methylacyl-CoA racemase: AMACR (131191739).
(11) (25S)-3alpha,7alpha,12alpha-Trihydroxy-5beta-cholestan-26-oyl-CoA <=> (24E)-3alpha,7alpha,12alpha-Trihydroxy-5beta-cholest-24-enoyl-CoA. Reaction R08735 (ACOX2), as in step 1 of module M00862.
